Pathway: Terpenoid backbone biosynthesis - Thermoanaerobacter sp. X513
KEGG pathway thx00900
Organism: Thermoanaerobacter sp. X513 (Prokaryotes > Bacteria > Clostridia > Thermoanaerobacter)
Genes are placed on KEGG's reference pathway by orthology. The organism may not use every step.
Class: Metabolism > Metabolism of terpenoids and polyketides

[C5 isoprenoid biosynthesis, non-mevalonate pathway (module M00096, partly present)]
(1) D-Glyceraldehyde 3-phosphate + Pyruvate <=> 1-Deoxy-D-xylulose 5-phosphate. Pyruvate + D-Glyceraldehyde 3-phosphate <=> 1-Deoxy-D-xylulose 5-phosphate + CO2 (R05636, EC 2.2.1.7). Catalysed by 1-deoxy-D-xylulose-5-phosphate synthase: Thet_1363.
(2) 1-Deoxy-D-xylulose 5-phosphate => 2-C-Methyl-D-erythritol 4-phosphate. 2-C-Methyl-D-erythritol 4-phosphate + NADP+ <=> 1-Deoxy-D-xylulose 5-phosphate + NADPH + H+ (R05688, EC 1.1.1.267). Catalysed by 1-deoxy-D-xylulose-5-phosphate reductoisomerase: Thet_1246.
(3) 2-C-Methyl-D-erythritol 4-phosphate => 4-(Cytidine 5'-diphospho)-2-C-methyl-D-erythritol. 2-C-Methyl-D-erythritol 4-phosphate + CTP <=> 4-(Cytidine 5'-diphospho)-2-C-methyl-D-erythritol + Diphosphate (R05633, EC 2.7.7.60). Catalysed by 2-C-methyl-D-erythritol 4-phosphate cytidylyltransferase: Thet_2077.
(4) 4-(Cytidine 5'-diphospho)-2-C-methyl-D-erythritol => 2-Phospho-4-(cytidine 5'-diphospho)-2-C-methyl-D-erythritol. 4-(Cytidine 5'-diphospho)-2-C-methyl-D-erythritol + ATP <=> 2-Phospho-4-(cytidine 5'-diphospho)-2-C-methyl-D-erythritol + ADP (R05634, EC 2.7.1.148). Catalysed by 4-diphosphocytidyl-2-C-methyl-D-erythritol kinase: Thet_2327.
(5) 2-Phospho-4-(cytidine 5'-diphospho)-2-C-methyl-D-erythritol => 2-C-Methyl-D-erythritol 2,4-cyclodiphosphate. 2-Phospho-4-(cytidine 5'-diphospho)-2-C-methyl-D-erythritol <=> 2-C-Methyl-D-erythritol 2,4-cyclodiphosphate + CMP (R05637, EC 4.6.1.12). Catalysed by 2-C-methyl-D-erythritol 2,4-cyclodiphosphate synthase: Thet_2075.
(6) 2-C-Methyl-D-erythritol 2,4-cyclodiphosphate => 1-Hydroxy-2-methyl-2-butenyl 4-diphosphate. 2-C-Methyl-D-erythritol 2,4-cyclodiphosphate + 2 Reduced ferredoxin <=> 1-Hydroxy-2-methyl-2-butenyl 4-diphosphate + H2O + 2 Oxidized ferredoxin (R08689, EC 1.17.7.1). Catalysed by (E)-4-hydroxy-3-methylbut-2-enyl-diphosphate synthase: Thet_1248. Alternatively: 1-Hydroxy-2-methyl-2-butenyl 4-diphosphate + H2O + Oxidized flavodoxin <=> 2-C-Methyl-D-erythritol 2,4-cyclodiphosphate + Reduced flavodoxin (R10859, EC 1.17.7.3). Catalysed by (E)-4-hydroxy-3-methylbut-2-enyl-diphosphate synthase: Thet_1248.
(7) 1-Hydroxy-2-methyl-2-butenyl 4-diphosphate => Isopentenyl diphosphate. 1-Hydroxy-2-methyl-2-butenyl 4-diphosphate + 2 Reduced ferredoxin + 2 H+ <=> Isopentenyl diphosphate + 2 Oxidized ferredoxin + H2O (R05884, EC 1.17.7.4). Catalysed by 4-hydroxy-3-methylbut-2-en-1-yl diphosphate reductase: Thet_1294.
(8) Isopentenyl diphosphate <=> Dimethylallyl diphosphate. Reaction R01123. No gene is listed for this step.

[C10-C20 isoprenoid biosynthesis, bacteria (module M00364, partly present)]
(1) Dimethylallyl diphosphate + Isopentenyl diphosphate => Geranyl diphosphate. Dimethylallyl diphosphate + Isopentenyl diphosphate <=> Diphosphate + Geranyl diphosphate (R01658, EC 2.5.1.1). Catalysed by geranylgeranyl diphosphate synthase, type II: Thet_1365.
(2) Geranyl diphosphate + Isopentenyl diphosphate => trans,trans-Farnesyl diphosphate. Geranyl diphosphate + Isopentenyl diphosphate <=> Diphosphate + trans,trans-Farnesyl diphosphate (R02003, EC 2.5.1.10). Catalysed by geranylgeranyl diphosphate synthase, type II: Thet_1365.
(3) trans,trans-Farnesyl diphosphate + Isopentenyl diphosphate => Geranylgeranyl diphosphate. trans,trans-Farnesyl diphosphate + Isopentenyl diphosphate <=> Diphosphate + Geranylgeranyl diphosphate (R02061, EC 2.5.1.29). Catalysed by geranylgeranyl diphosphate synthase, type II: Thet_1365.

[Further reactions]
- 1-Hydroxy-2-methyl-2-butenyl 4-diphosphate => Dimethylallyl diphosphate. Dimethylallyl diphosphate + 2 Oxidized ferredoxin + H2O <=> 1-Hydroxy-2-methyl-2-butenyl 4-diphosphate + 2 Reduced ferredoxin + 2 H+ (R08210, EC 1.17.7.4). Catalysed by 4-hydroxy-3-methylbut-2-en-1-yl diphosphate reductase: Thet_1294.
- trans,trans-Farnesyl diphosphate => di-trans,poly-cis-Undecaprenyl diphosphate. trans,trans-Farnesyl diphosphate + 8 Isopentenyl diphosphate <=> di-trans,poly-cis-Undecaprenyl diphosphate + 8 Diphosphate (R06447, EC 2.5.1.31). Catalysed by undecaprenyl diphosphate synthase: Thet_1244.
